Transport, ER membrane in Yarrowia lipolytica
Subsystem of Genome-scale model of Yarrowia lipolytica W29 (yhong075-sketch/iyali26_gem), a genome-scale metabolic model of Yarrowia lipolytica. It holds 55 reactions.

- laurate [cytoplasm] ⇌ laurate [endosomal membrane]. laurate transport, cytoplasm-ER membrane, no gene assigned.
- myristate [cytoplasm] ⇌ myristate [endosomal membrane]. myristate transport, cytoplasm-ER membrane, no gene assigned.
- palmitate [cytoplasm] ⇌ palmitate [endosomal membrane]. palmitate transport, cytoplasm-ER membrane, no gene assigned.
- palmitoleate [cytoplasm] ⇌ palmitoleate [endosomal membrane]. palmitoleate transport, cytoplasm-ER membrane, no gene assigned.
- stearate [cytoplasm] ⇌ stearate [endosomal membrane]. stearate transport, cytoplasm-ER membrane, no gene assigned.
- oleate [cytoplasm] ⇌ oleate [endosomal membrane]. oleate transport, cytoplasm-ER membrane, no gene assigned.
- malonyl-CoA [cytoplasm] ⇌ malonyl-CoA [endosomal membrane]. malonyl-CoA transport, cytoplasm-ER membrane, no gene assigned. MetaNetX MNXR189578.
- lauroyl-CoA [cytoplasm] ⇌ lauroyl-CoA [endosomal membrane]. lauroyl-CoA transport, cytoplasm-ER membrane, no gene assigned.
- myristoyl-CoA [cytoplasm] ⇌ myristoyl-CoA [endosomal membrane]. myristoyl-CoA transport, cytoplasm-ER membrane, no gene assigned.
- palmitoyl-CoA [cytoplasm] ⇌ palmitoyl-CoA [endosomal membrane]. palmitoyl-CoA transport, cytoplasm-ER membrane, no gene assigned. MetaNetX MNXR188676.
- palmitoleoyl-CoA [cytoplasm] ⇌ palmitoleoyl-CoA [endosomal membrane]. palmitoleoyl-CoA transport, cytoplasm-ER membrane, no gene assigned.
- stearoyl-CoA [cytoplasm] ⇌ stearoyl-CoA [endosomal membrane]. stearoyl-CoA transport, cytoplasm-ER membrane (EC 3.6.3.47), no gene assigned. MetaNetX MNXR188872.
- oleoyl-CoA [cytoplasm] ⇌ oleoyl-CoA [endosomal membrane]. oleoyl-CoA transport, cytoplasm-ER membrane, no gene assigned.
- icosanoyl-CoA [cytoplasm] ⇌ icosanoyl-CoA [endosomal membrane]. icosanoyl-CoA transport, cytoplasm-ER membrane, no gene assigned.
- docosanoyl-CoA [cytoplasm] ⇌ docosanoyl-CoA [endosomal membrane]. docosanoyl-CoA transport, cytoplasm-ER membrane, no gene assigned.
- tetracosanoyl-CoA [cytoplasm] ⇌ tetracosanoyl-CoA [endosomal membrane]. tetracosanoyl-CoA transport, cytoplasm-ER membrane, no gene assigned. MetaNetX MNXR188325.
- hexacosanoyl-CoA [cytoplasm] ⇌ hexacosanoyl-CoA [endosomal membrane]. hexacosanoyl-CoA transport, cytoplasm-ER membrane, no gene assigned.
- H+_p+1 [cytoplasm] ⇌ H+_p+1 [endosomal membrane]. H+ transport, cytoplasm-ER membrane, no gene assigned. MetaNetX MNXR02.
- H2O [cytoplasm] ⇌ H2O [endosomal membrane]. H2O transport, cytoplasm-ER membrane, no gene assigned. Rhea 29667, 29668; MetaNetX MNXR98641.
- CO2 [cytoplasm] ⇌ CO2 [endosomal membrane]. CO2 transport, cytoplasm-ER membrane, no gene assigned. Rhea 74891, 74892; MetaNetX MNXR96810.
- CoA [cytoplasm] ⇌ CoA [endosomal membrane]. coenzyme A transport, cytoplasm-ER membrane, no gene assigned. MetaNetX MNXR96815.
- NADPH [cytoplasm] ⇌ NADPH [endosomal membrane]. NADPH transport, cytoplasm-ER membrane, no gene assigned. MetaNetX MNXR101894.
- NADP(+)_C21H28N7O17P3 [cytoplasm] ⇌ NADP(+)_C21H28N7O17P3 [endosomal membrane]. NADP(+) transport, cytoplasm-ER membrane, no gene assigned. MetaNetX MNXR101896.
- oxygen [cytoplasm] ⇌ oxygen [endosomal membrane]. O2 transport, cytoplasm-ER membrane, no gene assigned. MetaNetX MNXR102090.
- NADH [cytoplasm] ⇌ NADH [endosomal membrane]. NADH transport, cytoplasm-ER membrane, no gene assigned. MetaNetX MNXR101881.
- NAD [cytoplasm] ⇌ NAD [endosomal membrane]. NAD transport, cytoplasm-ER membrane, no gene assigned. Rhea 65408, 65409; MetaNetX MNXR101900.
- glycerol 3-phosphate [cytoplasm] ⇌ glycerol 3-phosphate [endosomal membrane]. glycerol 3-phosphate transport, cytoplasm-ER membrane, no gene assigned. Rhea 34967, 34968; MetaNetX MNXR100308.
- dihydroxyacetone phosphate [cytoplasm] ⇌ dihydroxyacetone phosphate [endosomal membrane]. dihydroxyacetone phosphate transport, cytoplasm-ER membrane, no gene assigned. MetaNetX MNXR97366.
- diphosphate [cytoplasm] ⇌ diphosphate [endosomal membrane]. diphosphate transport, cytoplasm-ER membrane, no gene assigned. MetaNetX MNXR103112.
- phosphate [cytoplasm] ⇌ phosphate [endosomal membrane]. phosphate transport, cytoplasm-ER membrane, no gene assigned. Rhea 32823, 32824; MetaNetX MNXR146072.
- CTP [cytoplasm] ⇌ CTP [endosomal membrane]. CTP transport, cytoplasm-ER membrane, no gene assigned. Rhea 73651, 73652; MetaNetX MNXR190852.
- CDP [cytoplasm] ⇌ CDP [endosomal membrane]. CDP transport, cytoplasm-ER membrane, no gene assigned. MetaNetX MNXR190804.
- CMP [cytoplasm] ⇌ CMP [endosomal membrane]. CMP transport, cytoplasm-ER membrane, no gene assigned. MetaNetX MNXR190820.
- CDP-ethanolamine [cytoplasm] ⇌ CDP-ethanolamine [endosomal membrane]. CDP-ethanolamine transport, cytoplasm-ER membrane, no gene assigned. MetaNetX MNXR189600.
- CDP-choline [cytoplasm] ⇌ CDP-choline [endosomal membrane]. CDP-choline transport, cytoplasm-ER membrane, no gene assigned. MetaNetX MNXR105436.
- ATP [cytoplasm] ⇌ ATP [endosomal membrane]. ATP transport, cytoplasm-ER membrane, no gene assigned. Rhea 75687, 75688; MetaNetX MNXR96140.
- AMP [cytoplasm] ⇌ AMP [endosomal membrane]. AMP transport, cytoplasm-ER membrane, no gene assigned. MetaNetX MNXR95830.
- L-serine [cytoplasm] ⇌ L-serine [endosomal membrane]. L-serine transport, cytoplasm-ER membrane, no gene assigned. Rhea 35031, 35032; MetaNetX MNXR104354.
- myo-inositol [cytoplasm] ⇌ myo-inositol [endosomal membrane]. myo-inositol transport, cytoplasm-ER membrane, no gene assigned. Rhea 32867, 32868; MetaNetX MNXR188269.
- S-adenosyl-L-methionine [cytoplasm] ⇌ S-adenosyl-L-methionine [endosomal membrane]. S-adenosyl-L-methionine transport, cytoplasm-ER membrane, no gene assigned. MetaNetX MNXR198603.
- S-adenosyl-L-homocysteine [cytoplasm] ⇌ S-adenosyl-L-homocysteine [endosomal membrane]. S-adenosyl-L-homocysteine transport, cytoplasm-ER membrane, no gene assigned. MetaNetX MNXR190623.
- episterol [cytoplasm] ⇌ episterol [endosomal membrane]. episterol transport, cytoplasm-ER membrane, no gene assigned. MetaNetX MNXR97944.
- fecosterol [cytoplasm] ⇌ fecosterol [endosomal membrane]. fecosterol transport, cytoplasm-ER membrane, no gene assigned. MetaNetX MNXR99529.
- lanosterol [cytoplasm] ⇌ lanosterol [endosomal membrane]. lanosterol transport, cytoplasm-ER membrane, no gene assigned. MetaNetX MNXR101014.
- ergosterol [cytoplasm] ⇌ ergosterol [endosomal membrane]. ergosterol transport, cytoplasm-ER membrane, no gene assigned. MetaNetX MNXR97950.
- zymosterol [cytoplasm] ⇌ zymosterol [endosomal membrane]. zymosterol transport, cytoplasm-ER membrane, no gene assigned. MetaNetX MNXR105285.
- sn-glycero-3-phosphocholine [endosomal membrane] ⇌ sn-glycero-3-phosphocholine [cytoplasm]. sn-glycero-3-phosphocholine transport, ER membrane-cytoplasm, no gene assigned.
- phosphatidyl-L-serine [endosomal membrane] ⇌ phosphatidyl-L-serine [cytoplasm]. phosphatidyl-L-serine transport, ER membrane-cytoplasm, no gene assigned.
- phosphatidylcholine [endosomal membrane] ⇌ phosphatidylcholine [cytoplasm]. phosphatidylcholine transport, ER membrane-cytoplasm, no gene assigned. MetaNetX MNXR156961.
- phosphatidylethanolamine [endosomal membrane] ⇌ phosphatidylethanolamine [cytoplasm]. phosphatidylethanolamine transport, ER membrane-cytoplasm, no gene assigned.
- triglyceride [endosomal membrane] ⇌ triglyceride [cytoplasm]. triglyceride transport, ER membrane-cytoplasm, no gene assigned. MetaNetX MNXR206954.
- diglyceride [cytoplasm] ⇌ diglyceride [endosomal membrane]. diglyceride transport, cytoplasm-ER membrane, no gene assigned.
- 1-phosphatidyl-1D-myo-inositol [cytoplasm] ⇌ 1-phosphatidyl-1D-myo-inositol [endosomal membrane]. 1-phosphatidyl-1D-myo-inositol transport, cytoplasm-ER membrane, no gene assigned. MetaNetX MNXR102336.
- linoleoyl-CoA [cytoplasm] ⇌ linoleoyl-CoA [endosomal membrane]. linoleoyl-CoA transport, cytoplasm-ER membrane, no gene assigned. MetaNetX MNXR104598.
- acylglycerone phosphate [endosomal membrane] ⇌ Glyceron phosphate [cytoplasm]. Glyceron phosphate transport, no gene assigned.